Vitamin B12 metabolism in Weissella koreensis KACC 15510
Subsystem of AGORA2 Weissella koreensis KACC 15510, a genome-scale metabolic model of Weissella koreensis KACC 15510, version 2.01. It holds 6 reactions.

1. Cobinamide adenyltransferase, EC 2.5.1.17
   ATP + Cobinamide + H+ <=> Adenosyl cobinamide + triphosphate(5-)  (cytosol)

2. Adenosyl cobinamide kinase, EC 2.7.1.156
   Adenosyl cobinamide + ATP => Adenosyl cobinamide phosphate + ADP + H+  (cytosol)

3. Adenosyl cobinamide phosphate guanyltransferase, EC 2.7.1.156
   Adenosyl cobinamide phosphate + GTP + H+ => Adenosine-GDP-cobinamide + Diphosphate  (cytosol)

4. Adenosylcobalamin 5-phosphate synthase, EC 3.1.3.73
   Adenosine-GDP-cobinamide + N1-(alpha-D-ribosyl)-5,6-dimethylbenzimidazole => Adenosylcobalamin + GMP + H+  (cytosol)

5. Oxygen Independent coproporphyrinogen-III oxidase, EC 1.3.99.22
   2 S-Adenosyl-L-methionine + Coproporphyrinogen III => 2 CO2 + 2 5-Deoxyadenosine + 2 L-methionine + Protoporphyrinogen IX  (cytosol)

6. alpha-ribazole 5-phosphate phosphatase, EC 3.1.3.-
   N1-(5-Phospho-alpha-D-ribosyl)-5,6-dimethylbenzimidazole + H2O => phosphate + N1-(alpha-D-ribosyl)-5,6-dimethylbenzimidazole  (cytosol)